One subsystem of 76857.9 (emmamglass/Bacterial_Pathogens_GENRE_Database), a genome-scale metabolic model of Fusobacterium polymorphum: 33 reactions.
The model file names no subsystems; reactions are grouped by the subsystem or pathway that their identifiers have in BiGG, VMH, KEGG or MetaCyc, so a group may be only a fragment of its pathway.

1. Co(III) Reductase: S. oneidensis
   2 Co3+ [extracellular] + mql7 [extracellular] <=> Menaquinone 7 [cytosol] + 2 H+ [cytosol] + 2 Co2+ [cytosol]

2. Rxnbwi-115367.Ce
   Co2+ [extracellular] + H2O [extracellular] + ATP [cytosol] <=> ADP [cytosol] + Phosphate [cytosol] + H+ [cytosol] + Co2+ [cytosol]

3. Sulfite Reductase (menaquinone)
   Sulfite [extracellular] + H+ [extracellular] + 3 mql7 [extracellular] <=> 3 H2O [cytosol] + H+ [cytosol] + H2S [cytosol] + 3 Menaquinone 7 [cytosol]

4. Light_rxn_1
   2 NADPH [cytosol] + O2 [cytosol] + 14 H+ [cytosol] => 2 H2O [extracellular] + 12 H+ [extracellular] + 2 NADP [cytosol]

5. TRANS-RXN0-462.cp
   Toxopyrimidine [extracellular] <=> Toxopyrimidine [cytosol]

6. Thiamine Diphosphate Transport (Plastidial Membrane)
   TPP [extracellular] <=> TPP [cytosol]

7. potassium transport via diffusion (extracellular to periplasm), EC 1.A.1.-.-
   K+ [extracellular] <=> K+ [cytosol]

8. Transport of dethiobiotin, mitochondrial
   Dethiobiotin [extracellular] <=> Dethiobiotin [cytosol]

9. magnesium (Mg+2) transport in/out via proton antiport (periplasm)
   2 H+ [extracellular] + Mg [extracellular] <=> 2 H+ [cytosol] + Mg [cytosol]

10. magnesium (Mg+2) transport via diffusion (extracellular to periplasm), EC 1.A.35.-.-
   Mg [extracellular] <=> Mg [cytosol]

11. calcium transport in/out via proton antiporter, EC 2.A.19.-.-
   Ca2+ [extracellular] + H+ [extracellular] <=> Ca2+ [cytosol] + H+ [cytosol]

12. manganese transport in via permease (no H+)
   Mn2+ [extracellular] <=> Mn2+ [cytosol]

13. Cotransport of L-histidine and H+
   2 H+ [extracellular] + 2 L-Histidine [extracellular] <=> 2 H+ [cytosol] + 2 L-Histidine [cytosol]

14. L-threonine  via sodium symport (periplasm)
   L-Threonine [extracellular] + Na+ [extracellular] <=> L-Threonine [cytosol] + Na+ [cytosol]

15. L-Valine Transport In Via Sodium Symport
   L-Valine [extracellular] + Na+ [extracellular] <=> L-Valine [cytosol] + Na+ [cytosol]

16. sodium independent glutamine/arginine exchange
   L-Arginine [extracellular] + L-Glutamine [extracellular] <=> L-Arginine [cytosol] + L-Glutamine [cytosol]

17. Na+/Proline-L Symporter
   L-Proline [extracellular] + Na+ [extracellular] <=> L-Proline [cytosol] + Na+ [cytosol]

18. L-Isoleucine Transport In Via Sodium Symport
   L-Isoleucine [extracellular] + Na+ [extracellular] <=> L-Isoleucine [cytosol] + Na+ [cytosol]

19. Cotransport of L-glycine and H+
   2 Glycine [extracellular] + 2 H+ [extracellular] <=> 2 Glycine [cytosol] + 2 H+ [cytosol]

20. D-glucose transport via PEP:Pyr PTS (periplasm)
   D-Glucose [extracellular] + Phosphoenolpyruvate [cytosol] => Pyruvate [cytosol] + D-glucose-6-phosphate [cytosol]

21. Cotransport of L-phenylalanine and H+
   2 L-Phenylalanine [extracellular] + 2 H+ [extracellular] <=> 2 L-Phenylalanine [cytosol] + 2 H+ [cytosol]

22. Cotransport of L-serine and H+
   2 L-Serine [extracellular] + 2 H+ [extracellular] <=> 2 L-Serine [cytosol] + 2 H+ [cytosol]

23. Nitrogen exchange, diffusion
   N2 [extracellular] <=> N2 [cytosol]

24. Cotransport of L-methionine and H+
   2 L-Methionine [extracellular] + 2 H+ [extracellular] <=> 2 L-Methionine [cytosol] + 2 H+ [cytosol]

25. Cotransport of L-cysteine and H+
   2 H+ [extracellular] + 2 L-Cysteine [extracellular] <=> 2 H+ [cytosol] + 2 L-Cysteine [cytosol]

26. Cotransport of L-alanine and H+
   2 L-Alanine [extracellular] + 2 H+ [extracellular] <=> 2 L-Alanine [cytosol] + 2 H+ [cytosol]

27. Chloride/Proton Antiport
   2 Cl- [extracellular] + H+ [extracellular] <=> H+ [cytosol] + 2 Cl- [cytosol]

28. L-lysine transport via diffusion (extracellular to periplasm)
   L-Lysine [extracellular] <=> L-Lysine [cytosol]

29. Cotransport of L-leucine and H+
   2 H+ [extracellular] + 2 L-Leucine [extracellular] <=> 2 H+ [cytosol] + 2 L-Leucine [cytosol]

30. Nonpolar-Amino-Acid-Transporting Atpase, EC 3.6.3.22
   H2O [extracellular] + ATP [cytosol] + L-Tryptophan [extracellular] => ADP [cytosol] + Phosphate [cytosol] + L-Tryptophan [cytosol] + H+ [cytosol]

31. Trans-Rxnbwi-115362.Ce.Maizeexp.Asn_Asn
   L-Asparagine [extracellular] <=> L-Asparagine [cytosol]

32. Trans-Rxnbwi-115637.Ce.Maizeexp.Tyr_Tyr, EC 2.A.3.1.-
   L-Tyrosine [extracellular] + H+ [extracellular] <=> H+ [cytosol] + L-Tyrosine [cytosol]

33. aspartate-glutamate peroxisomal shuttle
   L-Glutamate [extracellular] + L-Aspartate [extracellular] <=> L-Glutamate [cytosol] + L-Aspartate [cytosol]

Subsystem: Transport